formaldehyde assimilation II (assimilatory RuMP Cycle) in Serinicoccus marinus
Subsystem of Serinicoccus-marinus (paromita98/RECONSTRUCTION-OF-GENOME-SCALE-METABOLIC-MODEL), a genome-scale metabolic model of Serinicoccus marinus. It holds 34 reactions and 3 genes.

1. D-Fructose 1-phosphate D-glyceraldehyde-3-phosphate-lyase, EC 4.1.2.13, 4.1.2.7
   D-fructose-1-phosphate <=> Glycerone-phosphate + D-Glyceraldehyde  (cytosol)

2. D-fructose-1,6-bisphosphate D-glyceraldehyde-3-phosphate-lyase (glycerone-phosphate-forming), EC 4.1.2.13, 4.1.2.7
   D-fructose-1,6-bisphosphate <=> Glycerone-phosphate + Glyceraldehyde3-phosphate  (cytosol)

3. Sedoheptulose 1,7-bisphosphate D-glyceraldehyde-3-phosphate-lyase, EC 4.1.2.13, 4.1.2.7
   Sedoheptulose 1,7-bisphosphate <=> Glycerone-phosphate + D-Erythrose4-phosphate  (cytosol)

4. beta-D-fructose-1,6-bisphosphate D-glyceraldehyde-3-phosphate-lyase (glycerone-phosphate-forming), EC 4.1.2.13, 4.1.2.7
   1,6-di-O-phosphonato-beta-D-fructofuranose <=> Glycerone-phosphate + Glyceraldehyde3-phosphate  (cytosol)

5. D-Fructose 6-phosphate:D-glyceraldehyde-3-phosphate glycolaldehyde transferase, EC 2.2.1.1
   D-fructose-6-phosphate + Glyceraldehyde3-phosphate <=> D-Xylulose5-phosphate + D-Erythrose4-phosphate  (cytosol)
   Genes: NZ_CP043808_1_1768517_1770508

6. D-Ribulose-5-phosphate 3-epimerase, EC 5.1.3.1
   D-Ribulose5-phosphate <=> D-Xylulose5-phosphate  (cytosol)

7. Sedoheptulose-7-phosphate:D-glyceraldehyde-3-phosphate glycolaldehyde transferase, EC 2.2.1.1
   Glyceraldehyde3-phosphate + Sedoheptulose7-phosphate <=> ribose-5-phosphate + D-Xylulose5-phosphate  (cytosol)
   Genes: NZ_CP043808_1_1768517_1770508

8. D-ribose-5-phosphate aldose-ketose-isomerase, EC 5.3.1.6
   ribose-5-phosphate <=> D-Ribulose5-phosphate  (cytosol)

9. D-ribose-5-phosphate aldose-ketose-isomerase, EC 5.3.1.6
   alpha-D-Ribose 5-phosphate <=> D-Ribulose5-phosphate  (cytosol)

10. sedoheptulose-7-phosphate:D-glyceraldehyde-3-phosphate glycolaldehydetransferase, EC 2.2.1.1
   ribose-5-phosphate + Aminofructose 6-phosphate <=> Sedoheptulose7-phosphate + Iminoerythrose 4-phosphate  (cytosol)
   Genes: NZ_CP043808_1_1768517_1770508

11. sedoheptulose-7-phosphate:D-glyceraldehyde-3-phosphate glyceronetransferase, EC 2.2.1.2
   Glyceraldehyde3-phosphate + Sedoheptulose7-phosphate <=> D-fructose-6-phosphate + D-Erythrose4-phosphate  (cytosol)
   Genes: NZ_CP043808_1_1770702_1771742

12. ATP:D-fructose-6-phosphate 1-phosphotransferase, EC 2.7.1.11
   ATP + D-fructose-6-phosphate => H+ + ADP + D-fructose-1,6-bisphosphate  (cytosol)
   Genes: NZ_CP043808_1_3138181_3139197

13. CTP:D-fructose-6-phosphate 1-phosphotransferase, EC 2.7.1.11
   CTP + D-fructose-6-phosphate => H+ + CDP + D-fructose-1,6-bisphosphate  (cytosol)
   Genes: NZ_CP043808_1_3138181_3139197

14. UTP:D-fructose-6-phosphate 1-phosphotransferase, EC 2.7.1.11
   UTP + D-fructose-6-phosphate => H+ + UDP + D-fructose-1,6-bisphosphate  (cytosol)
   Genes: NZ_CP043808_1_3138181_3139197

15. ITP:D-fructose-6-phosphate 1-phosphotransferase, EC 2.7.1.11
   ITP + D-fructose-6-phosphate => H+ + IDP + D-fructose-1,6-bisphosphate  (cytosol)
   Genes: NZ_CP043808_1_3138181_3139197

16. beta-D-Fructose 6-phosphate:D-glyceraldehyde-3-phosphate glycolaldehyde transferase, EC 2.2.1.1
   Glyceraldehyde3-phosphate + 6-O-phosphonato-beta-D-fructofuranose <=> D-Xylulose5-phosphate + D-Erythrose4-phosphate  (cytosol)
   Genes: NZ_CP043808_1_1768517_1770508

17. D-xylulose-5-phosphate:thiamin diphosphate glycolaldehydetransferase, EC 2.2.1.1
   TPP + D-Xylulose5-phosphate <=> Glyceraldehyde3-phosphate + 2-(1,2-Dihydroxyethyl)-TPP  (cytosol)
   Genes: NZ_CP043808_1_1768517_1770508

18. Sedoheptulose-7-phosphate:D-glyceraldehyde-3-phosphate glycolaldehyde transferase, EC 2.2.1.1
   Glyceraldehyde3-phosphate + Sedoheptulose7-phosphate <=> D-Xylulose5-phosphate + alpha-D-Ribose 5-phosphate  (cytosol)
   Genes: NZ_CP043808_1_1768517_1770508

19. sedoheptulose-7-phosphate:D-glyceraldehyde-3-phosphate glycolaldehydetransferase, EC 2.2.1.1
   Aminofructose 6-phosphate + alpha-D-Ribose 5-phosphate <=> Sedoheptulose7-phosphate + Iminoerythrose 4-phosphate  (cytosol)
   Genes: NZ_CP043808_1_1768517_1770508

20. ATP:Sedoheptulose 7-phosphate 1-phosphotransferase, EC 2.7.1.11
   ATP + Sedoheptulose7-phosphate => H+ + ADP + Sedoheptulose 1,7-bisphosphate  (cytosol)
   Genes: NZ_CP043808_1_3138181_3139197

21. CTP:Sedoheptulose 7-phosphate 1-phosphotransferase, EC 2.7.1.11
   CTP + Sedoheptulose7-phosphate => H+ + CDP + Sedoheptulose 1,7-bisphosphate  (cytosol)
   Genes: NZ_CP043808_1_3138181_3139197

22. UTP:Sedoheptulose 7-phosphate 1-phosphotransferase, EC 2.7.1.11
   UTP + Sedoheptulose7-phosphate => H+ + UDP + Sedoheptulose 1,7-bisphosphate  (cytosol)
   Genes: NZ_CP043808_1_3138181_3139197

23. ITP:Sedoheptulose 7-phosphate 1-phosphotransferase, EC 2.7.1.11
   ITP + Sedoheptulose7-phosphate => H+ + IDP + Sedoheptulose 1,7-bisphosphate  (cytosol)
   Genes: NZ_CP043808_1_3138181_3139197

24. D-Sedoheptulose-7-phosphate:thiamin diphosphate glycolaldehydetransferase, EC 2.2.1.1
   TPP + Sedoheptulose7-phosphate <=> ribose-5-phosphate + 2-(1,2-Dihydroxyethyl)-TPP  (cytosol)
   Genes: NZ_CP043808_1_1768517_1770508

25. D-Sedoheptulose-7-phosphate:thiamin diphosphate glycolaldehydetransferase, EC 2.2.1.1
   TPP + Sedoheptulose7-phosphate <=> 2-(1,2-Dihydroxyethyl)-TPP + alpha-D-Ribose 5-phosphate  (cytosol)
   Genes: NZ_CP043808_1_1768517_1770508

26. ATP:D-tagatose-6-phosphate 1-phosphotransferase, EC 2.7.1.144
   ATP + D-Tagatose 6-phosphate => H+ + ADP + D-Tagatose 1,6-biphosphate  (cytosol)
   Genes: NZ_CP043808_1_3138181_3139197

27. CTP:D-Tagatose 6-phosphate 1-phosphotransferase, EC 2.7.1.11
   CTP + D-Tagatose 6-phosphate => H+ + CDP + D-Tagatose 1,6-biphosphate  (cytosol)
   Genes: NZ_CP043808_1_3138181_3139197

28. UTP:D-Tagatose 6-phosphate 1-phosphotransferase, EC 2.7.1.11
   UTP + D-Tagatose 6-phosphate => H+ + UDP + D-Tagatose 1,6-biphosphate  (cytosol)
   Genes: NZ_CP043808_1_3138181_3139197

29. ITP:D-Tagatose 6-phosphate 1-phosphotransferase, EC 2.7.1.11
   ITP + D-Tagatose 6-phosphate => H+ + IDP + D-Tagatose 1,6-biphosphate  (cytosol)
   Genes: NZ_CP043808_1_3138181_3139197

30. CTP:D-fructose-6-phosphate 1-phosphotransferase, EC 2.7.1.11
   CTP + 6-O-phosphonato-beta-D-fructofuranose => H+ + CDP + 1,6-di-O-phosphonato-beta-D-fructofuranose  (cytosol)
   Genes: NZ_CP043808_1_3138181_3139197

31. UTP:D-fructose-6-phosphate 1-phosphotransferase, EC 2.7.1.11
   UTP + 6-O-phosphonato-beta-D-fructofuranose => H+ + UDP + 1,6-di-O-phosphonato-beta-D-fructofuranose  (cytosol)
   Genes: NZ_CP043808_1_3138181_3139197

32. ITP:D-fructose-6-phosphate 1-phosphotransferase, EC 2.7.1.11
   ITP + 6-O-phosphonato-beta-D-fructofuranose => H+ + IDP + 1,6-di-O-phosphonato-beta-D-fructofuranose  (cytosol)
   Genes: NZ_CP043808_1_3138181_3139197

33. ATP:D-fructose-6-phosphate 1-phosphotransferase, EC 2.7.1.11
   ATP + 6-O-phosphonato-beta-D-fructofuranose => H+ + ADP + 1,6-di-O-phosphonato-beta-D-fructofuranose  (cytosol)
   Genes: NZ_CP043808_1_3138181_3139197

34. Ribulose Phosphate 3 Epimerase, EC 5.1.3.1
   L-ribulose-5-phosphate <=> L-Xylulose 5-phosphate  (cytosol)

Genes: NZ_CP043808_1_3138181_3139197, NZ_CP043808_1_1768517_1770508, NZ_CP043808_1_1770702_1771742